Lipopolysaccharide biosynthesis in Zymomonas mobilis
Subsystem of Zymomonas_mobilis_subsp__mobilis_ATCC_10988_SEED_model (sandialabs/RetSynth), a genome-scale metabolic model of Zymomonas mobilis. It holds 18 reactions and 2 genes.
The model file names no subsystems; reactions are grouped by the subsystem or pathway that their identifiers have in BiGG, VMH, KEGG or MetaCyc, so a group may be only a fragment of its pathway.

reaction | equation | compartment | EC | gene rule | PMID
2-Dehydro-3-deoxy-D-octonate-8-phosphate | H2O + Phosphoenolpyruvate + D-Arabinose5-phosphate → H+ + Phosphate + 3-Deoxy-D-manno-octulosonate8-phosphate | cytosol_0 | 2.5.1.55 | kb|g.2283.peg.1514 | -
3-Deoxy-D-manno-octulosonate-8-phosphate 8-phosphohydrolase | H2O + 3-Deoxy-D-manno-octulosonate8-phosphate → H+ + Phosphate + KDO | cytosol_0 | 3.1.3.45 | unknown gene | -
CTP:3-deoxy-D-manno-octulosonate cytidylyltransferase | KDO + CTP → PPi + CMP-KDO | cytosol_0 | 2.7.7.38 | kb|g.2283.peg.1754 | -
3-deoxy-D-manno-octulosonic acid transferase | KDO-lipid IV(A) + CMP-KDO → kdo2-lipid iva + CMP | cytosol_0 | 2.-.-.- | unknown gene | -
Endotoxin Synthesis (lauroyl transferase) | Dodecanoyl-ACP + kdo2-lipid iva → ACP + Lauroyl-KDO2-lipid IV(A) | cytosol_0 | 2.3.1.- | unknown gene | -
Endotoxin Synthesis (myristoyl transferase) | Lauroyl-KDO2-lipid IV(A) + Myristoyl-ACP → kdo2-lipid a + ACP | cytosol_0 | 2.3.1.- | unknown gene | -
3-deoxy-D-manno-octulosonic acid transferase | Lipid IV(A) + CMP-KDO → KDO-lipid IV(A) + CMP | cytosol_0 | 2.-.-.- | unknown gene | -
sedoheptulose 7-phosphate isomerase | Sedoheptulose7-phosphate → D-Glycero-D-manno-heptose7-phosphate | cytosol_0 | 5.-.-.- | unknown gene | -
D-glycero-D-manno-heptose 7-phosphate kinase | ATP + D-Glycero-D-manno-heptose7-phosphate → D-Glycero-D-manno-heptose1-7-bisphosphate + ADP | cytosol_0 | 2.7.-.- | unknown gene | -
D-glycero-D-manno-heptose 1,7-bisphosphate phosphatase | H2O + D-Glycero-D-manno-heptose1-7-bisphosphate → H+ + Phosphate + D-Glycero-D-manno-heptose1-phosphate | cytosol_0 | 3.1.-.- | unknown gene | -
D-glycero-D-manno-hepose 1-phosphate adenyltransferase | ATP + D-Glycero-D-manno-heptose1-phosphate → ADP-D-glycero-D-manno-heptose + PPi | cytosol_0 | 2.7.-.- | unknown gene | -
ADP-D-glycero-D-manno-heptose 6-epimerase | ADP-D-glycero-D-manno-heptose → ADP-L-glycero-D-manno-heptose | cytosol_0 | 5.1.3.20 | unknown gene | -
3 Hydroxytetradecanoly acyl carrier protein UDP N acetyl | HMA + UDP-N-acetylglucosamine → ACP + UDP-3-O-(beta-hydroxymyristoyl)-N-acetylglucosamine | cytosol_0 | 2.3.1.129 | unknown gene | -
UDP-3-O-acetylglucosamine deacetylase | H2O + UDP-3-O-(beta-hydroxymyristoyl)-N-acetylglucosamine → UDP-3-O-(beta-hydroxymyristoyl)-D-glucosamine + Acetate | cytosol_0 | 3.5.1.- | unknown gene | -
UDP-3-O-(3-hydroxymyristoyl)glucosamine acyltransferase | HMA + UDP-3-O-(beta-hydroxymyristoyl)-D-glucosamine → ACP + H+ + UDP-2,3-bis(3-hydroxytetradecanoyl)glucosamine | cytosol_0 | 2.3.1.- | unknown gene | -
UDP-2,3-bis(3-hydroxytetradecanoyl)-beta-D-glucosamine:2,3-bis-(3- | Lipid X + UDP-2,3-bis(3-hydroxytetradecanoyl)glucosamine → UDP + Lipid A disaccharide | cytosol_0 | 2.4.1.182 | unknown gene | -
ATP:2,3,2',3'-tetrakis(3-hydroxytetradecanoyl)-D-glucosaminyl-beta- | ATP + Lipid A disaccharide → Lipid IV(A) + ADP | cytosol_0 | 2.7.1.130 | unknown gene | -
UDP-2,3-bis(3-hydroxytetradecanoyl)glucosamine diphosphatase | H2O + UDP-2,3-bis(3-hydroxytetradecanoyl)glucosamine → UMP + Lipid X | cytosol_0 | 3.6.1.- | unknown gene | -